One subsystem of KBase model GCF_000006765.1, a genome-scale metabolic model of Pseudomonas aeruginosa PAO1: 7 reactions and 28 genes.
The model file names no subsystems; reactions are grouped by the subsystem or pathway that their identifiers have in BiGG, VMH, KEGG or MetaCyc, so a group may be only a fragment of its pathway.

- NAD + (S)-3-Hydroxybutyryl-CoA <-> NADH + H+ + Acetoacetyl-CoA in the cytosol. (S)-3-Hydroxybutanoyl-CoA:NAD+ oxidoreductase (EC 1.1.1.211, 1.1.1.35), encoded by PA0745 and PA1737 and PA5188 and PA1628 and PA2554 and cdhA and faoA. KEGG R01975.
- 2 Acetyl-CoA <-> CoA + Acetoacetyl-CoA in the cytosol. Acetyl-CoA:acetyl-CoA C-acetyltransferase (EC 2.3.1.9), encoded by (PA2940 and PA4785 and atoB and PA3925 and PA1736 and PA3454 and foaB and PA2553) or (PA4785 and PA2940 and PA3589 and PA3925 and PA1736 and PA3454 and foaB and PA2553 and PA1016). KEGG R00238.
- NADH + H+ + (2E)-Octenoyl-CoA -> NAD + Octanoyl-CoA in the cytosol. acyl-CoA dehydrogenase (octanoyl-CoA), encoded by liuA and PA1535 and PA2597 and PA2330 and PA2815.
- NADH + H+ + (2E)-Tetradecenoyl-CoA -> NAD + Myristoyl-CoA in the cytosol. acyl-CoA dehydrogenase (tetradecanoyl-CoA), encoded by liuA and PA1535 and PA2597 and PA2330 and PA2815.
- (S)-3-Hydroxybutyryl-CoA <-> (R)-3-Hydroxybutanoyl-CoA in the cytosol. (S)-3-Hydroxybutanoyl-CoA 3-epimerase (EC 5.1.2.3), encoded by PA1737 and faoA and PA5188. KEGG R03276.
- (S)-3-Hydroxybutyryl-CoA <-> H2O + Crotonyl-CoA in the cytosol. (S)-3-Hydroxybutanoyl-CoA hydro-lyase (EC 4.2.1.-, 4.2.1.17, 4.2.1.55), encoded by PA4330 and PA2841 and PA4980 and PA3426 and PA5188 and PA2767 and PA1240 and faoA. KEGG R03026.
- Crotonyl-CoA + FADH2 -> FAD + H+ + Butyryl-CoA in the cytosol. Butanoyl-CoA:oxygen 2-oxidoreductase (EC 1.3.3.6, 1.3.8.1, 1.3.99.-), encoded by liuA. KEGG R01175.

Genes: PA0745, PA1737, PA5188, PA1628, PA2554, cdhA, faoA, PA2940, PA4785, atoB, PA3925, PA1736, PA3454, foaB, PA2553, PA3589, PA1016, liuA, PA1535, PA2597, PA2330, PA2815, PA4330, PA2841, PA4980, PA3426, PA2767, PA1240

Subsystem: Fatty Acid Degradation